Path2Models BMID000000140557: Linoleic acid metabolism
Organism: Shewanella violacea (strain JCM 10179 / CIP 106290 / LMG 19151 / DSS12)
2 reactions and 2 genes.
The model assigns no subsystems; reactions are grouped by the KEGG pathway of their KEGG reaction, so a group may be only a fragment of its pathway. Arrows are two-way because the pipeline did not curate directions.

1. Linoleoyl-CoA,hydrogen-donor:oxygen oxidoreductase (MNXR60361_i), EC 1.14.19.-, 1.14.19.3
   2 H2O + gamma-linolenate + an oxidized electron acceptor ⇌ AH2 + linoleate + dioxygen  (intracellular)
   Genes: MetaCyc_GCRO_4349_MONOMER

2. Phosphatidylcholine 2-acylhydrolase (MNXR48787_i), EC 3.1.1.4
   linoleate + 1-acylglycerophosphocholine ⇌ a 1,2-diacyl-sn-glycero-3-phosphocholine + H2O  (intracellular)
   Genes: SVI_3510

Genes: SVI_3510, MetaCyc_GCRO_4349_MONOMER